One subsystem of AGORA2 Salmonella enterica subsp enterica serovar Agona str SH11G1113, a genome-scale metabolic model of Salmonella enterica subsp enterica serovar Agona str SH11G1113, version 2.01: 3 reactions and 2 genes.

reaction | equation | compartment | EC | gene rule | PMID
Glycodeoxycholate hydrolysis by bile salt hydrolase (EC 3.5.1.24), periplasmatic | Glycodeoxycholic Acid + H2O -> deoxycholic acid + Glycine + H+ | periplasm | - | - | -
rxn03289 | 3alpha,7alpha,12alpha,24-Tetrahydroxy-5beta-cholestanoyl-CoA + NAD+ <-> 3alpha,7alpha,12alpha-trihydroxy-24-oxo-5beta-cholestan-26-oyl-CoA(4-) + H+ + NADH | cytosol | - | F434_RS25830 or F434_RS31735 | -
Taurodeoxycholate hydrolysis by bile salt hydrolase (EC 3.5.1.24), periplasmatic | H2O + Taurodeoxycholic acid -> deoxycholic acid + Taurine | periplasm | - | - | -

Subsystem: Bile acid metabolism